AGORA2 Pseudomonas aeruginosa ATCC 14886: Histidine metabolism
Organism: Pseudomonas aeruginosa ATCC 14886
21 reactions and 45 genes.
Reactions are grouped by the subsystem they have in other AGORA2 strains.

- ATP + 5-Phospho-alpha-D-ribose 1-diphosphate => Diphosphate + 1-(5-Phosphoribosyl)-ATP in the cytoplasm. ATP phosphoribosyltransferase (EC 2.4.2.17), encoded by 1163392.3.5473_2.peg.
- H2O + 1-(5-Phosphoribosyl)-ATP => H+ + Diphosphate + 1-(5-Phosphoribosyl)-AMP in the cytoplasm. phosphoribosyl-ATP pyrophosphatase (EC 3.6.1.31), encoded by 1163392.3.5613_4.peg.
- H2O + 1-(5-Phosphoribosyl)-AMP => 1-(5-Phosphoribosyl)-5-[(5-phosphoribosylamino)methylideneamino]imidazole-4-carboxamide in the cytoplasm. phosphoribosyl-AMP cyclohydrolase (EC 3.5.4.19), encoded by 1163392.3.5612_5.peg.
- 1-(5-Phosphoribosyl)-5-[(5-phosphoribosylamino)methylideneamino]imidazole-4-carboxamide <=> 5-[(5-phospho-1-deoxyribulos-1-ylamino)methylideneamino]-1-(5-phosphoribosyl)imidazole-4-carboxamide in the cytoplasm. 1-(5-phosphoribosyl)-5-[(5-phosphoribosylamino)methylideneamino)imidazole-4-carboxamide isomerase (EC 5.3.1.16), encoded by 1163392.3.5690_6.peg.
- L-glutamine + 5-[(5-phospho-1-deoxyribulos-1-ylamino)methylideneamino]-1-(5-phosphoribosyl)imidazole-4-carboxamide => 5-Amino-1-(5-Phospho-D-ribosyl)imidazole-4-carboxamide + D-erythro-1-(Imidazol-4-yl)glycerol 3-phosphate + L-glutamate + H+ in the cytoplasm. Imidazole-glycerol-3-phosphate synthase (EC 2.4.2.-), encoded by 1163392.3.5692_7.peg.
- D-erythro-1-(Imidazol-4-yl)glycerol 3-phosphate => H2O + 3-(Imidazol-4-yl)-2-oxopropyl phosphate in the cytoplasm. imidazoleglycerol-phosphate dehydratase (EC 4.2.1.19), encoded by 1163392.3.5693_8.peg.
- 2-Oxoglutarate + L-Histidinol phosphate <=> L-glutamate + 3-(Imidazol-4-yl)-2-oxopropyl phosphate in the cytoplasm. Histidinol-phosphate aminotransferase (EC 2.6.1.9), encoded by 1163392.3.4805_9.peg.
- H2O + L-Histidinol phosphate => L-Histidinol + phosphate in the cytoplasm. histidinol-phosphatase (EC 3.1.3.15), encoded by 1163392.3.2039.peg.
- H2O + L-Histidinol + 2 NAD+ => 3 H+ + L-histidine + 2 NADH in the cytoplasm. histidinol dehydrogenase (EC 1.1.1.23), encoded by 1163392.3.4806_15.peg.
- L-histidine => Ammonium + Urocanate in the cytoplasm. Histidase (EC 4.3.1.3), encoded by PABE171_RS28340 or PABE171_RS28315 or WP_003123633.1.
- H2O + Urocanate => 4-Imidazolone-5-propanoate in the cytoplasm. Urocanase (EC 4.2.1.49), encoded by PABE171_RS28350 or WP_003123635.1.
- 4-Imidazolone-5-propanoate + H2O => N-Formimidoyl-L-glutamate + H+ in the cytoplasm. Imidazolonepropionase (EC 3.5.2.7), encoded by PABE171_RS28310 or WP_003123630.1.
- N-Formimidoyl-L-glutamate + H2O + H+ => Formamide + L-glutamate in the cytoplasm. formimidoylglutamase (EC 3.5.3.8), encoded by PABE171_RS09435 or PABE171_RS27090.
- N-Formimidoyl-L-glutamate + H2O + H+ <=> N-Formyl-L-glutamate + Ammonium in the cytoplasm. N-Formimino-L-glutamate iminohydrolase (EC 3.5.3.8), encoded by PABE171_RS28380.
- H2O + N-Formyl-L-glutamate => Formate + L-glutamate in the cytoplasm. Nforglu[c] amidohydrolase irreversible, encoded by PABE171_RS28305 or WP_003095940.1.
- H2O + N-Formyl-L-aspartate <=> L-aspartate + Formate in the cytoplasm. N-Formyl-L-aspartate amidohydrolase, encoded by PABE171_RS27410.
- H+ + L-histidine => CO2 + Histamine in the cytoplasm. Histidine Decarboxylase (EC 4.1.1.22, 4.1.1.28), encoded by WP_003122136.1 or PABE171_RS07395.
- L-Histidinol + NAD+ <=> H+ + L-Histidinal + NADH in the cytoplasm. L-histidinol:NAD+ oxidoreductase, encoded by PABE171_RS24140 or WP_003094326.1 or PABE171_RS24140 or WP_003094326.1.
- H2O + L-Histidinal + NAD+ => 2 H+ + L-histidine + NADH in the cytoplasm. L-histidinal:NAD+ oxidoreductase, encoded by WP_003094326.1 or PABE171_RS24140 or WP_003094326.1 or PABE171_RS24140.
- H2O + imidazole-4-acetaldehyde + NAD+ => 2 H+ + imidazol-4-ylacetate + NADH in the cytoplasm. Imidazole Acetaldeyde Dehydrogenase (EC 1.2.1.3), encoded by PABE171_RS05010 or WP_003122894.1 or WP_003122718.1 or WP_003122786.1 or WP_003086325.1 or PABE171_RS00640 or WP_003098285.1 or PABE171_RS02010 or WP_003121965.1 or PABE171_RS04005 or WP_003101377.1 or WP_003121651.1 or WP_003123478.1 or WP_003107137.1 or WP_003121951.1 or PABE171_RS29495.
- H2O + Indole-3-acetamide => indole-3-acetate + Ammonium in the cytoplasm. iad[c] amidohydrolase (EC 3.5.1.4), encoded by PABE171_RS11650 or PABE171_RS06800 or PABE171_RS07840.